oxalate degradation VI in an organism or community that the file does not name
Subsystem of GCA_036503815.1 (dienerlab/2026_strain_course), a genome-scale metabolic model of an organism or community that the file does not name. It holds 3 reactions and 3 genes.

reaction | equation | compartment | EC | gene rule | PMID
rxn01395_c0: oxalyl-CoA carboxy-lyase (formyl-CoA-forming) | H+ + Oxalyl-CoA -> CO2 + Formyl-CoA | cytosol | 4.1.1.8 | AP027764_1_1433 | -
rxn00372_c0: Formyl-CoA hydrolase | H2O + Formyl-CoA -> 2 H+ + CoA + Formate | cytosol | 3.1.2.10 | - | -
rxn00371_c0: Formate:NAD+ oxidoreductase | NAD + Formate -> CO2 + NADH | cytosol | 1.17.1.9 | AP027764_1_2402 or AP027764_1_4365 | -